Histidine metabolism in Mycoplasmoides pneumoniae M2592
Subsystem of 1280940.3 (emmamglass/Bacterial_Pathogens_GENRE_Database), a genome-scale metabolic model of Mycoplasmoides pneumoniae M2592. It holds 5 reactions.
The model file names no subsystems; reactions are grouped by the subsystem or pathway that their identifiers have in BiGG, VMH, KEGG or MetaCyc, so a group may be only a fragment of its pathway.

reaction | equation | compartment | EC | gene rule | PMID
rxn02835_c: 1-(5-phospho-D-ribosyl)-AMP 1,6-hydrolase | H2O + Phosphoribosyl-AMP ⇌ phosphoribosylformiminoaicar-phosphate | cytosol | 3.5.4.19 | - | -
rxn03175_c: N-(5'-Phospho-D-Ribosylformimino)-5-Amino-1- (5''-Phospho-D-Ribosyl)-4-Imidazolecarboxamide Ketol-Isomerase | phosphoribosylformiminoaicar-phosphate ⇌ phosphoribulosylformimino-AICAR-phosphate | cytosol | 5.3.1.16 | - | -
rxn00866_c: L-Histidine Carboxy-Lyase (Histamine-Forming) | H+ + L-Histidine → Histamine + CO2 | cytosol | 4.1.1.22, 4.1.1.28 | - | -
rxn02320_c: 5-Amino-2-oxopentanoate:2-oxoglutarate aminotransferase | L-histidinol-phosphate + 2-Oxoglutarate ⇌ imidazole acetol-phosphate + L-Glutamate | cytosol | 2.6.1.9 | - | -
rxn30698_c: HISTIDPHOS-RXN | H2O + L-histidinol-phosphate → L-Histidinol + Phosphate | cytosol | 3.1.3.15 | - | -